One subsystem of KBase model GCF_001553935.1, a genome-scale metabolic model of Actinomyces oris: 8 reactions and 17 genes.
The model file names no subsystems; reactions are grouped by the subsystem or pathway that their identifiers have in BiGG, VMH, KEGG or MetaCyc, so a group may be only a fragment of its pathway.

reaction | equation | compartment | EC | gene rule | PMID
nitrite transport in via proton symport, reversible | H+ [extracellular space] + Nitrite [extracellular space] ⇌ H+ [cytosol] + Nitrite [cytosol] | several | - | AXE84_RS09940 | -
Cadmium-translocating P-type ATPase | H2O [cytosol] + ATP [cytosol] + Cd2+ [cytosol] → ADP [cytosol] + Phosphate [cytosol] + H+ [cytosol] + Cd2+ [extracellular space] | several | 3.6.3.3, 3.6.3.46, 3.A.3.-.- | AXE84_RS07020 and AXE84_RS04510 and AXE84_RS09405 and AXE84_RS02465 | -
iron (II) transport via ABC system | H2O [cytosol] + ATP [cytosol] + Fe2+ [extracellular space] → ADP [cytosol] + Phosphate [cytosol] + H+ [cytosol] + Fe2+ [cytosol] | several | - | AXE84_RS03860 and AXE84_RS03875 | -
phosphate-transporting ATPase | H2O [cytosol] + ATP [cytosol] + Phosphate [extracellular space] ⇌ ADP [cytosol] + 2 Phosphate [cytosol] + H+ [cytosol] | several | 3.6.3.27, 3.A.1.7.-, 7.3.2.1 | AXE84_RS06725 and AXE84_RS06740 and AXE84_RS06735 and AXE84_RS06730 | -
zinc transport via ABC system | H2O [cytosol] + ATP [cytosol] + Zn2+ [extracellular space] → ADP [cytosol] + Phosphate [cytosol] + Zn2+ [cytosol] + H+ [cytosol] | several | 3.A.1.15.-, 7.2.2.s | AXE84_RS11935 and AXE84_RS11945 and AXE84_RS11940 and AXE84_RS01185 and AXE84_RS01190 | -
sulfate-transporting ATPase | H2O [cytosol] + ATP [cytosol] + Sulfate [extracellular space] → ADP [cytosol] + Phosphate [cytosol] + Sulfate [cytosol] + H+ [cytosol] | several | 3.6.3.25 | AXE84_RS09015 | -
ATP phosphohydrolase (ferric-ion-transporting) | H2O [cytosol] + ATP [cytosol] + fe3 [extracellular space] → ADP [cytosol] + Phosphate [cytosol] + H+ [cytosol] + fe3 [cytosol] | several | 3.6.3.30, 7.2.2.e | - | -
Mercury (Hg+2) ABC transporter | H2O [cytosol] + ATP [cytosol] + Hg2+ [cytosol] → ADP [cytosol] + Phosphate [cytosol] + H+ [cytosol] + Hg2+ [extracellular space] | several | - | AXE84_RS07020 and AXE84_RS04510 and AXE84_RS09405 and AXE84_RS02465 | -

Genes: AXE84_RS09940, AXE84_RS07020, AXE84_RS04510, AXE84_RS09405, AXE84_RS02465, AXE84_RS03860, AXE84_RS03875, AXE84_RS06725, AXE84_RS06740, AXE84_RS06735, AXE84_RS06730, AXE84_RS11935, AXE84_RS11945, AXE84_RS11940, AXE84_RS01185, AXE84_RS01190, AXE84_RS09015

Subsystem: Inorganic Ion Transport and Metabolism